D-Alanine metabolism in Staphylococcus lugdunensis (strain N920143)
Subsystem of Path2Models BMID000000142318, a genome-scale metabolic model of Staphylococcus lugdunensis (strain N920143). It holds 4 reactions and 6 genes.
The model assigns no subsystems; reactions are grouped by the KEGG pathway of their KEGG reaction, so a group may be only a fragment of its pathway. Arrows are two-way because the pipeline did not curate directions.

1. D-alanine:D-alanine ligase (ADP-forming) (MNXR614_i), EC 6.3.2.4
   H(+) + D-alanyl-D-alanine + ADP + phosphate <-> 2 D-alanine zwitterion + ATP  (intracellular)
   Genes: SLUG_09820

2. D-Alanine:2-oxoglutarate aminotransferase (MNXR629_i), EC 2.6.1.21
   pyruvate + D-glutamate <-> D-alanine zwitterion + 2-oxoglutarate  (intracellular)
   Genes: SLUG_11780

3. alanine racemase (MNXR626_i), EC 5.1.1.1
   D-alanine zwitterion <-> L-alanine zwitterion  (intracellular)
   Genes: SLUG_09890 or SLUG_14890

4. D-Alanine:poly(ribitol phosphate) ligase (AMP-forming) (MNXR6700_i), EC 6.1.1.13
   H(+) + diphosphate(3-) + AMP + O-D-alanyl-poly(ribitol phosphate) <-> D-alanine zwitterion + poly(ribitol phosphate) + ATP  (intracellular)
   Genes: SLUG_19310 or SLUG_19330